# Sulfur cycle - Nostoc sp. UHCC 0702
KEGG pathway nosu01320
Organism: Nostoc sp. UHCC 0702 (Prokaryotes > Bacteria > Cyanobacteriota > Nostoc)
Genes are placed on KEGG's reference pathway by orthology. The organism may not use every step.
Only part of this genome's gene assignments is listed here.
Class: Pathway map

## Assimilatory sulfate reduction, sulfate => H2S (module M00176, complete in this genome)
1) Sulfate => Adenylyl sulfate. ATP + Sulfate <=> Diphosphate + Adenylyl sulfate (R00529, EC 2.7.7.4). Catalysed by sulfate adenylyltransferase: sat (JYQ62_09755).
2) Adenylyl sulfate => 3'-Phosphoadenylyl sulfate. ATP + Adenylyl sulfate <=> ADP + 3'-Phosphoadenylyl sulfate (R00509, EC 2.7.1.25). Catalysed by adenylylsulfate kinase: cysC (JYQ62_18860), cysC (JYQ62_32420).
3) 3'-Phosphoadenylyl sulfate => Sulfite. Thioredoxin + 3'-Phosphoadenylyl sulfate <=> Thioredoxin disulfide + Sulfite + Adenosine 3',5'-bisphosphate (R02021, EC 1.8.4.8). Catalysed by phosphoadenosine phosphosulfate reductase: cysH (JYQ62_21680).
4) Sulfite => Hydrogen sulfide. Hydrogen sulfide + 6 Oxidized ferredoxin + 3 H2O <=> Sulfite + 6 Reduced ferredoxin + 6 H+ (R00859, EC 1.8.7.1). Catalysed by sulfite reductase (ferredoxin): sir (JYQ62_29530).

## Modules complete in this genome
  Cysteine biosynthesis, serine => cysteine (M00021)
  Assimilatory sulfate reduction, sulfate => H2S (M00176)
